# Cardiolipin Biosynthesis CL(i-12:0/a-13:0/a-15:0/a-13:0) (SMP0049483, PW050391)

Organism: Homo sapiens
Category: Metabolite Pathway / Disease

## Summary
Cardiolipin (CL) is an important component of the inner mitochondrial membrane where it constitutes about 20% of the total lipid composition. It is essential for the optimal function of numerous enzymes that are involved in mitochondrial energy metabolism. (Wikipedia) Cardiolipin biosynthesis occurs mainly in the mitochondria, but there also exists an alternative synthesis route for CDP-diacylglycerol that takes place in the endoplasmic reticulum. This second route may supplement this pathway. All membrane-localized enzymes are coloured dark green in the image. First, dihydroxyacetone phosphate (or glycerone phosphate) from glycolysis is used by the cytosolic enzyme glycerol-3-phosphate dehydrogenase [NAD(+)] to synthesize sn-glycerol 3-phosphate. Second, the mitochondrial outer membrane enzyme glycerol-3-phosphate acyltransferase esterifies an acyl-group to the sn-1 position of sn-glycerol 3-phosphate to form 1-acyl-sn-glycerol 3-phosphate (lysophosphatidic acid or LPA). Third, the enzyme 1-acyl-sn-glycerol-3-phosphate acyltransferase converts LPA into phosphatidic acid (PA or 1,2-diacyl-sn-glycerol 3-phosphate) by esterifying an acyl-group to the sn-2 position of the glycerol backbone. PA is then transferred to the inner mitochondrial membrane to continue cardiolipin synthesis. Fourth, magnesium-dependent phosphatidate cytidylyltransferase catalyzes the conversion of PA into CDP-diacylglycerol. Fifth, CDP-diacylglycerol--glycerol-3-phosphate 3-phosphatidyltransferase synthesizes phosphatidylglycerophosphate (PGP). Sixth, phosphatidylglycerophosphatase and protein-tyrosine phosphatase dephosphorylates PGP to form phosphatidylglycerol (PG). Last, cardiolipin synthase catalyzes the synthesis of cardiolipin by transferring a phosphatidyl group from a second CDP-diacylglycerol to PG. It requires a divalent metal cation cofactor. Newly synthesized cardiolipins undergo remodeling, a process carried out by the enzyme tafazzin. A mutated tafazzin gene disrupts this post-synthetic remodeling and causes Barth syndrome (BTHS), an X-linked human disease (PMID: 16973164). BTHS patients seem to lack acyl specificity and consequently, many potential cardiolipin species can exist (PMID: 16226238).

## Proteins
Phosphatidate cytidylyltransferase 2 (CDS2, O95674); Cardiolipin synthase (CRLS1, Q9UJA2); CDP-diacylglycerol--glycerol-3-phosphate 3-phosphatidyltransferase, mitochondrial (PGS1, Q32NB8); Glycerol-3-phosphate acyltransferase 1, mitochondrial (GPAM, Q9HCL2); Glycerol-3-phosphate dehydrogenase [NAD(+)], cytoplasmic (GPD1, P21695); Phosphatidylglycerophosphatase and protein-tyrosine phosphatase 1 (PTPMT1, Q8WUK0); 1-acyl-sn-glycerol-3-phosphate acyltransferase epsilon (AGPAT5, Q9NUQ2)

## Metabolites
Anteisotridecanoyl-CoA; CDP-DG(a-15:0/a-13:0); CDP-DG(i-12:0/a-13:0); CL(i-12:0/a-13:0/a-15:0/a-13:0); Coenzyme A; Cytidine monophosphate; Cytidine triphosphate; Dihydroxyacetone phosphate; Glycerol 3-phosphate; Hydrogen Ion; Isododecanoyl-CoA; LPA(i-12:0/0:0); NAD; NADH; PA(i-12:0/a-13:0); PG(i-12:0/a-13:0); PGP(i-12:0/a-13:0); Phosphate; Pyrophosphate; Water

## Steps
1. NADH + Dihydroxyacetone phosphate + Hydrogen Ion => NAD + Glycerol 3-phosphate; catalyst: Glycerol-3-phosphate dehydrogenase [NAD(+)], cytoplasmic (GPD1)
2. Isododecanoyl-CoA + Glycerol 3-phosphate => Coenzyme A + LPA(i-12:0/0:0); catalyst: Glycerol-3-phosphate acyltransferase 1, mitochondrial (GPAM)
3. LPA(i-12:0/0:0) + Anteisotridecanoyl-CoA => Coenzyme A + PA(i-12:0/a-13:0); catalyst: 1-acyl-sn-glycerol-3-phosphate acyltransferase epsilon (AGPAT5)
4. Cytidine triphosphate + PA(i-12:0/a-13:0) => CDP-DG(i-12:0/a-13:0) + Pyrophosphate; catalyst: Phosphatidate cytidylyltransferase 2 (CDS2); EC 2.7.7.41
5. CDP-DG(i-12:0/a-13:0) + Glycerol 3-phosphate => Cytidine monophosphate + PGP(i-12:0/a-13:0); catalyst: CDP-diacylglycerol--glycerol-3-phosphate 3-phosphatidyltransferase, mitochondrial (PGS1); EC 2.7.8.5
6. Water + PGP(i-12:0/a-13:0) => PG(i-12:0/a-13:0) + Phosphate; catalyst: Phosphatidylglycerophosphatase and protein-tyrosine phosphatase 1 (PTPMT1)
7. CDP-DG(a-15:0/a-13:0) + PG(i-12:0/a-13:0) => Cytidine monophosphate + CL(i-12:0/a-13:0/a-15:0/a-13:0); catalyst: Cardiolipin synthase (CRLS1)

## Linked pathways
Glycolysis via Dihydroxyacetone phosphate

## References
PMID 16678169, PMID 21173190, PMID 22409430, PMID 18238778, PMID 16460752, PMID 24549054, PMID 7772607, PMID 14702039, PMID 17974005